Cardiolipin Biosynthesis CL(18:1(9Z)/18:2(9Z,11Z)/18:1(9Z)/18:2(9Z,12Z)) (PW297812)

Organism: Mus musculus
Category: Metabolic
Propagated by homology from PW216439

Description
Cardiolipin (CL) is an important component of the inner mitochondrial membrane where it constitutes about 20% of the total lipid composition. It is essential for the optimal function of numerous enzymes that are involved in mitochondrial energy metabolism (Wikipedia). Cardiolipin biosynthesis occurs mainly in the mitochondria, but there also exists an alternative synthesis route for CDP-diacylglycerol that takes place in the endoplasmic reticulum. This second route may supplement this pathway. All membrane-localized enzymes are coloured dark green in the image. First, dihydroxyacetone phosphate (or glycerone phosphate) from glycolysis is used by the cytosolic enzyme glycerol-3-phosphate dehydrogenase [NAD(+)] to synthesize sn-glycerol 3-phosphate. Second, the mitochondrial outer membrane enzyme glycerol-3-phosphate acyltransferase esterifies an acyl-group to the sn-1 position of sn-glycerol 3-phosphate to form 1-acyl-sn-glycerol 3-phosphate (lysophosphatidic acid or LPA). Third, the enzyme 1-acyl-sn-glycerol-3-phosphate acyltransferase converts LPA into phosphatidic acid (PA or 1,2-diacyl-sn-glycerol 3-phosphate) by esterifying an acyl-group to the sn-2 position of the glycerol backbone. PA is then transferred to the inner mitochondrial membrane to continue cardiolipin synthesis. Fourth, magnesium-dependent phosphatidate cytidylyltransferase catalyzes the conversion of PA into CDP-diacylglycerol. Fifth, CDP-diacylglycerol--glycerol-3-phosphate 3-phosphatidyltransferase synthesizes phosphatidylglycerophosphate (PGP). Sixth, phosphatidylglycerophosphatase and protein-tyrosine phosphatase dephosphorylates PGP to form phosphatidylglycerol (PG). Last, cardiolipin synthase catalyzes the synthesis of cardiolipin by transferring a phosphatidyl group from a second CDP-diacylglycerol to PG. It requires a divalent metal cation cofactor.

Reactions among these elements
1. Dihydroxyacetone phosphate + NADH => Glycerol 3-phosphate + NAD; catalyst: Glycerol-3-phosphate dehydrogenase [NAD(+)], cytoplasmic (Gpd1)
2. Oleoyl-CoA + Glycerol 3-phosphate => Coenzyme A + LysoPA(18:1(9Z)/0:0); catalyst: Glycerol-3-phosphate acyltransferase (Gpam), glycerol-3-phosphate acyltransferase

Proteins
Glycerol-3-phosphate dehydrogenase [NAD(+)], cytoplasmic (Gpd1, P13707); Glycerol-3-phosphate dehydrogenase [NAD(+)], cytoplasmic (Gpd1, Q5DTS5); 1-Acyl-sn-glycerol-3-phosphate acyltransferase epsilon (Agpat5, Q9D1E8); 1-acyl-sn-glycerol-3-phosphate acyltransferase epsilon (Agpat5, Q8CGN6); Phosphatidate cytidylyltransferase 2 (Cds2, Q99L43); Phosphatidate cytidylyltransferase 2 (Cds2, Q6NSU1); CDP-diacylglycerol--glycerol-3-phosphate 3-phosphatidyltransferase, mitochondrial (Pgs1, Q8BHF7); CDP-diacylglycerol--glycerol-3-phosphate 3-phosphatidyltransferase, mitochondrial (Pgs1, Q8R4R7); Phosphatidylglycerophosphatase and protein-tyrosine phosphatase 1 (Ptpmt1, Q66GT5); Phosphatidylglycerophosphatase and protein-tyrosine phosphatase 1 (Ptpmt1, Q9D622); Glycerol-3-phosphate acyltransferase; Cardiolipin synthase

Genes in the diagram
Gpam, Crls1

Metabolites
(9Z,11Z)-Octadecadienoyl-CoA; CDP-DG(18:1(9Z)/18:2(9Z,12Z)); Coenzyme A; Cytidine monophosphate; Cytidine triphosphate; Dihydroxyacetone phosphate; Glycerol 3-phosphate; Hydrogen Ion; LysoPA(18:1(9Z)/0:0); NAD; NADH; Oleoyl-CoA; PG(16:0/16:0); Phosphate; Pyrophosphate; Water